Path2Models BMID000000140721: Polyketide sugar unit biosynthesis
Organism: Shigella flexneri serotype 5b (strain 8401)
4 reactions and 12 genes.
The model assigns no subsystems; reactions are grouped by the KEGG pathway of their KEGG reaction, so a group may be only a fragment of its pathway. Arrows are two-way because the pipeline did not curate directions.

1. dTDP-6-deoxy-L-talose:NADP+ 4-oxidoreductase, EC 1.1.1.133, 1.1.1.134
   H(+) + dTDP-4-dehydro-6-deoxy-L-mannose(2-) + NADPH ⇌ NADP(+) + dTDP-6-deoxy-beta-L-mannose  (intracellular)
   Genes: SFV_2097 or MetaCyc_GHZM_2091_MONOMER or MetaCyc_GHZM_2093_MONOMER

2. dTDP-4-dehydro-6-deoxy-D-glucose 3,5-epimerase, EC 5.1.3.13
   dTDP-4-dehydro-6-deoxy-L-mannose(2-) ⇌ dTDP-4-dehydro-6-deoxy-alpha-D-glucose  (intracellular)
   Genes: SFV_2095 or MetaCyc_GHZM_2091_MONOMER

3. dTDPglucose 4,6-hydro-lyase, EC 4.2.1.46
   H2O + dTDP-4-dehydro-6-deoxy-alpha-D-glucose ⇌ dTDP-alpha-D-glucose  (intracellular)
   Genes: SFV_2098 or SFV_3716 or MetaCyc_GHZM_3712_MONOMER or MetaCyc_GHZM_2094_MONOMER

4. dTTP:alpha-D-glucose-1-phosphate thymidylyltransferase, EC 2.7.7.24, 2.7.7.33
   H(+) + diphosphate(3-) + dTDP-alpha-D-glucose ⇌ H(+) + dTTP(3-) + alpha-D-glucose 1-phosphate(2-)  (intracellular)
   Genes: SFV_2096 or SFV_3715 or MetaCyc_GHZM_2092_MONOMER or MetaCyc_GHZM_3711_MONOMER